One subsystem of Gut microbiome atlas model msp_0108, a genome-scale metabolic model of Enterobacter hormaechei (metagenomic species pangenome msp_0108): 8 reactions.
The model file names no subsystems; reactions are grouped by the subsystem or pathway that their identifiers have in BiGG, VMH, KEGG or MetaCyc, so a group may be only a fragment of its pathway.

1. L-Tyrosine:2-oxoglutarate aminotransferase, EC 2.6.1.1, 2.6.1.1, 2.6.1.9, 2.6.1.5, 2.6.1.57, 2.6.1.9
   2-Oxoglutarate + L-Tyrosine <-> L-Glutamate + p-hydroxyphenylpyruvate  (cytosol)

2. Octaprenyl-hydroxybenzoate decarboxylase, EC 4.1.1.-
   H+ + 3-Octaprenyl-4-hydroxybenzoate -> CO2 + 2-Octaprenylphenol  (cytosol)

3. rxn03397, EC 2.1.1.-
   S-Adenosyl-L-methionine + 2-Octaprenyl-6-methoxy-1,4-benzoquinone -> S-Adenosyl-homocysteine + H+ + 2-Octaprenyl-3-methyl-6-methoxy-1,4-benzoquinone  (cytosol)

4. rxn04673, EC 2.5.1.-
   1-4-Dihydroxy-2-naphthoate + Phytyl diphosphate -> CO2 + PPi + H+ + Demethylphylloquinone  (cytosol)

5. rxn04674, EC 2.1.1.-
   S-Adenosyl-L-methionine + Demethylphylloquinone -> S-Adenosyl-homocysteine + H+ + Vitamin K1  (cytosol)

6. s-adenosylmethione:2-demethylmenaquinol methyltransferase, EC 2.1.1.-
   S-Adenosyl-L-methionine + H+ + 2dmmq7 -> S-Adenosyl-homocysteine + mql7  (cytosol)

7. rxn11642, EC 4.1.1.-
   CO2 + 2-Polyprenylphenol <-> H+ + 4-Hydroxy-3-polyprenylbenzoate  (cytosol)

8. 2-succinyl-5-enolpyruvyl-6-hydroxy-3-cyclohexene-1-carboxylate, EC 2.2.1.9
   2-Oxoglutarate + H+ + Isochorismate -> CO2 + 2-Succinyl-5-enolpyruvyl-6-hydroxy-3-cyclohexene-1-carboxylate  (cytosol)

Subsystem: Ubiquinone and other terpenoid-quinone biosynthesis